Path2Models BMID000000140215: Glutathione metabolism
Organism: Streptococcus equi subsp. equi (strain 4047)
4 reactions and 3 genes.
The model assigns no subsystems; reactions are grouped by the KEGG pathway of their KEGG reaction, so a group may be only a fragment of its pathway. Arrows are two-way because the pipeline did not curate directions.

1. R04951 (MNXR15854_i), EC 3.4.11.1, 3.4.11.2, 3.4.11.23, 3.4.13.-
   H2O + R-S-Cysteinylglycine <-> S-alkyl-L-cysteine + glycine  (intracellular)
   Genes: SEQ_1048

2. L-cysteinylglycine dipeptidase (MNXR718_i), EC 3.4.11.1, 3.4.11.2, 3.4.11.23, 3.4.13.-, 3.4.13.18, 3.4.13.3
   H2O + L-cysteinylglycine <-> glycine + L-cysteine zwitterion  (intracellular)
   Genes: SEQ_1048

3. glutathione:hydrogen-peroxide oxidoreductase (MNXR2828_i), EC 1.11.1.9
   hydrogen peroxide + 2 glutathione <-> glutathione disulfide(2-) + 2 H2O  (intracellular)
   Genes: SEQ_0773

4. glutathione:NADP+ oxidoreductase (MNXR2826_i), EC 1.6.4.2, 1.8.1.7
   H(+) + glutathione disulfide(2-) + NADPH <-> NADP(+) + 2 glutathione  (intracellular)
   Genes: SEQ_0994

Genes: SEQ_1048, SEQ_0773, SEQ_0994